One subsystem of 817.86 (emmamglass/PATHGENN), a genome-scale metabolic model of Bacteroides fragilis: 21 reactions and 35 genes.
The model file names no subsystems; reactions are grouped by the subsystem or pathway that their identifiers have in BiGG, VMH, KEGG or MetaCyc, so a group may be only a fragment of its pathway.
The model names genes by KEGG entries, such as clj:CLJU_c21390. These are probably homologs, not this organism's own genes.

- 2-Oxosuccinamate + H2O <-> Oxaloacetate + NH3 in the cytosol. 2-Oxosuccinamate amidohydrolase (EC 3.5.1.-, 3.5.1.3), encoded by clj:CLJU_c21390 or bfs:BF9343_2865 or cthm:CFE_0449.
- 2-Oxoglutarate + L-Aspartate <-> L-Glutamate + Oxaloacetate in the cytosol. 2-oxoglutarate-glutamate aminotransferase (EC 2.6.1.1), encoded by bfr:BF0595 or tta:Theth_1270 or bfr:BF1588.
- H2O + NADP + L-Glutamate <-> NADPH + NH3 + 2-Oxoglutarate + H+ in the cytosol. Glutamate Dehydrogenase 2 (EC 1.4.1.3, 1.4.1.4), encoded by bfr:BF3607 or bfs:BF9343_0887 or mbj:KQ51_01037 or bfs:BF9343_3347.
- 2-Oxoglutaramate + H2O <-> 2-Oxoglutarate + NH3 in the cytosol. 2-Oxoglutaramate amidohydrolase (EC 3.5.1.-, 3.5.1.111, 3.5.1.3), encoded by clj:CLJU_c21390 or bfs:BF9343_2865 or cthm:CFE_0449.
- NADP + 2 L-Glutamate <-> NADPH + 2-Oxoglutarate + L-Glutamine + H+ in the cytosol. GOGAT (EC 1.4.1.13), encoded by bfs:BF9343_0887.
- H2O + L-Glutamine -> NH3 + L-Glutamate in the cytosol. GLUN (EC 3.5.1.2, 3.5.1.38, 6.3.5.4), encoded by bfs:BF9343_0383 or bfr:BF4035 or bfr:BF2636 or ctc:CTC_01706 or bfr:BF2635 or haxi:HAALTHF_04080n.
- ATP + NH3 + L-Glutamate -> ADP + Phosphate + L-Glutamine + H+ in the cytosol. Glutamate-Ammonia Ligase (EC 6.3.1.2), encoded by bfs:BF9343_0916 or bfs:BF9343_2258.
- H2O + ATP + L-Aspartate + L-Glutamine -> PPi + AMP + L-Glutamate + 2 H+ + L-Asparagine in the cytosol. AS (EC 6.3.5.4), encoded by bfs:BF9343_2579.
- 2 H2O + NADP + 1-Pyrroline-5-carboxylate <-> NADPH + L-Glutamate + H+ in the cytosol. (S)-1-Pyrroline-5-Carboxylate:Nadp+ Oxidoreductase (EC 1.5.1.12), encoded by bdh:GV66_18755.
- 2 H2O + NAD + 1-Pyrroline-5-carboxylate <-> NADH + L-Glutamate + H+ in the cytosol. 1-Pyrroline-5-Carboxylate Dehydrogenase (EC 1.5.1.12), encoded by bdh:GV66_18755.
- L-Glutamate + H+ -> CO2 + GABA in the cytosol. GLUDC (EC 4.1.1.15), encoded by bfr:BF0454.
- L-Glutamine + D-fructose-6-phosphate <-> L-Glutamate + D-Glucosamine phosphate in the cytosol. Glucosamine--Fructose-6-Phosphate Aminotransferase (Isomerizing) (EC 2.6.1.16), encoded by bfr:BF2638.
- L-Asparagine + H2O -> NH3 + L-Aspartate in the cytosol. ASNN (EC 3.5.1.1, 3.5.1.38), encoded by bfg:BF638R_2686 or bfg:BF638R_0604 or bfr:BF4215.
- L-Aspartate <-> Fumarate + NH3 in the cytosol. L-Aspartate ammonia-lyase (EC 3.5.1.38, 4.3.1.1), encoded by nev:NTE_00759 or bfr:BF4213.
- L-Argininosuccinate <-> L-Arginine + Fumarate in the cytosol. 2-(Nomega-L-arginino)succinate arginine-lyase (fumarate-forming) (EC 4.3.2.1), encoded by bfr:BF0512.
- L-Aspartate + H+ -> CO2 + L-Alanine in the cytosol. L-Aspartate 4-Carboxy-Lyase (L-Alanine-Forming) (EC 4.1.1.12), encoded by bfs:BF9343_1378.
- H2O + NAD + L-Alanine <-> NADH + NH3 + Pyruvate + H+ in the cytosol. L-Alanine:NAD+ oxidoreductase (deaminating) (EC 1.4.1.1), encoded by bfg:BF638R_1490.
- L-Alanine + Glyoxalate <-> Pyruvate + Glycine in the cytosol. Alanine--Glyoxylate Aminotransferase (EC 2.6.1.44), encoded by kdi:Krodi_0490.
- H2O + O2 + L-Aspartate -> NH3 + H2O2 + Oxaloacetate in the cytosol. L-ASPARTATE-OXIDASE-RXN (EC 1.4.3.16, 1.4.3.2), encoded by bfr:BF0022.
- ATP + L-Aspartate + Citrulline -> PPi + AMP + 2 H+ + L-Argininosuccinate in the cytosol. ARGSS (EC 6.3.4.5), encoded by bfr:BF0533 or bbl:BLBBGE_313.
- ATP + NH3 + L-Aspartate -> PPi + AMP + 2 H+ + L-Asparagine in the cytosol. L-Aspartate:ammonia ligase (AMP-forming) (EC 6.3.1.1, 6.3.5.4), encoded by bfr:BF3815.

Genes: clj:CLJU_c21390, bfs:BF9343_2865, cthm:CFE_0449, bfr:BF3607, bfs:BF9343_0887, mbj:KQ51_01037, bfs:BF9343_3347, nev:NTE_00759, bfr:BF4213, bfs:BF9343_0916, bfs:BF9343_2258, bfg:BF638R_2686, bfg:BF638R_0604, bfr:BF4215, bfs:BF9343_1378, bfs:BF9343_0383, bfr:BF4035, bfr:BF2636, ctc:CTC_01706, bfr:BF2635, haxi:HAALTHF_04080n, bfr:BF0595, tta:Theth_1270, bfr:BF1588, bfs:BF9343_2579, bfr:BF0022, bdh:GV66_18755, bfr:BF0512, bfr:BF0454, bfg:BF638R_1490, bfr:BF0533, bbl:BLBBGE_313, kdi:Krodi_0490, bfr:BF3815, bfr:BF2638

Subsystem: Alanine, aspartate and glutamate metabolism